Nitrogen metabolism - Bifidobacterium animalis subsp. animalis ATCC 25527
KEGG pathway bni00910
Organism: Bifidobacterium animalis subsp. animalis ATCC 25527 (Prokaryotes > Bacteria > Actinomycetota > Bifidobacterium)
Projected from a reference pathway through KEGG orthologs, so not all of it need apply to this organism.
Class: Metabolism > Energy metabolism

Reactions
  Ammonia => L-Glutamine. ATP + L-Glutamate + Ammonia <=> ADP + Orthophosphate + L-Glutamine (R00253, EC 6.3.1.2). Catalysed by glutamine synthetase: BANAN_03470, BANAN_05950.
  L-Glutamate <=> Ammonia. L-Glutamate + NADP+ + H2O <=> 2-Oxoglutarate + Ammonia + NADPH + H+ (R00248, EC 1.4.1.13, 1.4.1.4). Catalysed by glutamate dehydrogenase (NADP+): BANAN_00050; glutamate synthase (NADPH) large chain: BANAN_04455; glutamate synthase (NADPH) small chain: gltD (BANAN_04450).
  L-Glutamine => L-Glutamate. 2 L-Glutamate + NADP+ <=> L-Glutamine + 2-Oxoglutarate + NADPH + H+ (R00114, EC 1.4.1.13). Catalysed by glutamate synthase (NADPH) large chain: BANAN_04455; glutamate synthase (NADPH) small chain: gltD.
  CO2 => HCO3-. HCO3- + H+ <=> CO2 + H2O (R10092, EC 4.2.1.1). Catalysed by carbonic anhydrase: BANAN_00285.
